Inositol phosphate metabolism - Coxiella burnetii RSA 493
KEGG pathway cbu00562
Organism: Coxiella burnetii RSA 493 (Prokaryotes > Bacteria > other Gammaproteobacteria > Coxiella)
Genes are placed on KEGG's reference pathway by orthology. The organism may not use every step.
Class: Metabolism > Carbohydrate metabolism

[Reactions]
- 1D-myo-Inositol 3-phosphate => myo-Inositol. 1D-myo-Inositol 3-phosphate + H2O <=> myo-Inositol + Orthophosphate (R01187, EC 3.1.3.25). Catalysed by myo-inositol-1(or 4)-monophosphatase: suhB (CBU_1133).
- Inositol 1-phosphate => myo-Inositol. Inositol 1-phosphate + H2O <=> myo-Inositol + Orthophosphate (R01185, EC 3.1.3.25). Catalysed by myo-inositol-1(or 4)-monophosphatase: suhB.
- 3-Oxopropanoate => Acetyl-CoA. 3-Oxopropanoate + CoA + NAD+ <=> Acetyl-CoA + CO2 + NADH + H+ (R00705, EC 1.2.1.18, 1.2.1.27). Catalysed by malonate-semialdehyde dehydrogenase (acetylating) / methylmalonate-semialdehyde dehydrogenase: mmsA (CBU_0927).
- 3-Oxopropanoate => Acetyl-CoA. 3-Oxopropanoate + CoA + NADP+ <=> Acetyl-CoA + CO2 + NADPH + H+ (R00706, EC 1.2.1.18). Catalysed by malonate-semialdehyde dehydrogenase (acetylating) / methylmalonate-semialdehyde dehydrogenase: mmsA.
- Glycerone phosphate => D-Glyceraldehyde 3-phosphate. D-Glyceraldehyde 3-phosphate <=> Glycerone phosphate (R01015, EC 5.3.1.1). Catalysed by triosephosphate isomerase (TIM): tpiA (CBU_1450).
- myo-Inositol 4-phosphate => myo-Inositol. myo-Inositol 4-phosphate + H2O <=> myo-Inositol + Orthophosphate (R01186, EC 3.1.3.25). Catalysed by myo-inositol-1(or 4)-monophosphatase: suhB.
